Pyrimidine synthesis in Parabacteroides sp D26
Subsystem of AGORA2 Parabacteroides sp D26, a genome-scale metabolic model of Parabacteroides sp D26, version 2.01. It holds 12 reactions and 19 genes.
Reactions are grouped by the subsystem they have in other AGORA2 strains.

- 2 ATP + L-glutamine + Water + Bicarbonate -> 2 ADP + Carbamoyl phosphate + L-glutamate + 2 proton + hydrogenphosphate in the cytoplasm. Carbamoyl-Phosphate Synthase (Glutamine-Hydrolysing) (EC 6.3.5.5), encoded by (HMPREF1000_RS20650 or HMPREF1000_RS02830) and HMPREF1000_RS20645.
- L-aspartate + Carbamoyl phosphate -> N-Carbamoyl-L-aspartate + proton + hydrogenphosphate in the cytoplasm. aspartate carbamoyltransferase (EC 2.1.3.2), encoded by HMPREF1000_RS18410 or HMPREF1000_RS18405.
- (S)-dihydroorotate + Water <-> N-Carbamoyl-L-aspartate + proton in the cytoplasm. Dihydroorotase (EC 3.5.2.3), encoded by HMPREF1000_RS05705.
- ATP + L-glutamine + Water + UTP -> ADP + CTP + L-glutamate + 2 proton + hydrogenphosphate in the cytoplasm. CTP Synthase (Glutamine) (EC 6.3.4.2), encoded by HMPREF1000_RS17765.
- (S)-dihydroorotate + Ubiquinone-8 -> Orotate + Ubiquinol-8 in the cytoplasm. dihydoorotic acid dehydrogenase (quinone8) (EC 1.3.5.2), encoded by (HMPREF1000_RS04755 and HMPREF1000_RS04750) or HMPREF1000_RS17885.
- Orotate + 5-Phospho-alpha-D-ribose 1-diphosphate -> Orotidine 5-phosphate + Diphosphate in the cytoplasm. Orotidine-5-phosphate pyrophosphate phosphoribosyltransferase (EC 2.4.2.10), encoded by HMPREF1000_RS14245.
- proton + Orotidine 5-phosphate -> Carbon dioxide + UMP in the cytoplasm. Orotidine-5-Phosphate Decarboxylase (EC 4.1.1.23), encoded by HMPREF1000_RS07815.
- (S)-dihydroorotate + Menaquinone 8 -> Menaquinol 8 + Orotate in the cytoplasm. dihydroorotic acid (menaquinone-8) (EC 1.3.5.2), encoded by (HMPREF1000_RS04755 and HMPREF1000_RS04750) or HMPREF1000_RS17885.
- ATP + Uridine -> ADP + proton + UMP in the cytoplasm. Uridine Kinase (ATP:Uridine) (EC 2.7.1.213, 2.7.1.48), encoded by HMPREF1000_RS18155 or HMPREF1000_RS01465.
- GTP + Uridine -> GDP + proton + UMP in the cytoplasm. uridine kinase (GTP:Uridine) (EC 2.7.1.48), encoded by HMPREF1000_RS18155 or HMPREF1000_RS01465.
- ITP(3-) + Uridine -> proton + IDP(3-) + UMP in the cytoplasm. uridine kinase (ITP:Uridine) (EC 2.7.1.48), encoded by HMPREF1000_RS01465 or HMPREF1000_RS18155.
- alpha-D-Ribose 5-phosphate + uracil <-> Water + Pseudouridine 5-phosphate in the cytoplasm. yUMP synthetase (EC 4.2.1.70), encoded by (HMPREF1000_RS19270 and HMPREF1000_RS08740) or (unknown gene and HMPREF1000_RS14455 and unknown genes and HMPREF1000_RS07565 and HMPREF1000_RS11460).